Ascorbate and aldarate metabolism - Alteromonas macleodii Balearic Sea AD45
KEGG pathway amb00053
Organism: Alteromonas macleodii Balearic Sea AD45 (Prokaryotes > Bacteria > other Gammaproteobacteria > Alteromonas)
Projected from a reference pathway through KEGG orthologs, so not all of it need apply to this organism.
Class: Metabolism > Carbohydrate metabolism

UDP-GlcA/GalA biosynthesis, UDP-Glc => UDP-GlcA => UDP-GalA (module M00999, complete in this genome)
1) UDP-glucose => UDP-glucuronate. UDP-glucose + H2O + 2 NAD+ <=> UDP-glucuronate + 2 NADH + 2 H+ (R00286, EC 1.1.1.22). Catalysed by UDPglucose 6-dehydrogenase: AMBAS45_17060.
2) UDP-glucuronate <=> UDP-D-galacturonate (R01385, EC 5.1.3.6). Catalysed by UDP-glucuronate 4-epimerase: AMBAS45_13595.

Further reactions
* D-Glucuronolactone <=> D-Glucarate. D-Glucuronolactone + NAD+ + 2 H2O <=> D-Glucarate + NADH + H+ (R02957, EC 1.2.1.3). Catalysed by aldehyde dehydrogenase (NAD+): AMBAS45_02400.
* 2,5-Dioxopentanoate <=> 2-Oxoglutarate. 2,5-Dioxopentanoate + NADP+ + H2O <=> 2-Oxoglutarate + NADPH + H+ (R00264, EC 1.2.1.3). Catalysed by aldehyde dehydrogenase (NAD+): AMBAS45_02400.

Compounds on the reference map, across all species
Pyruvate; 2-Oxoglutarate; UDP-glucose; Ascorbate; GDP-mannose; myo-Inositol; UDP-glucuronate; D-Glucuronate; D-Arabinose; D-Xylulose 5-phosphate; L-Arabinose; D-Galacturonate; 2,5-Dioxopentanoate; L-Arabinonate; D-Tagaturonate; UDP-D-galacturonate; 3-Dehydro-L-gulonate; D-Arabinono-1,4-lactone; 5-Dehydro-4-deoxy-D-glucarate; 2-Dehydro-3-deoxy-L-arabinonate; L-Gulonate; D-Glucarate; D-Arabinonate; D-Galactarate; L-Gulono-1,4-lactone; Monodehydroascorbate; L-Ribulose 5-phosphate; L-Arabinono-1,4-lactone; L-Galactono-1,4-lactone; 2-Hydroxy-3-oxopropanoate; Threonate; L-Galactose; GDP-L-galactose; D-Glucuronolactone; beta-D-Glucuronoside; 3-Dehydro-L-threonate; L-xylo-Hexulonolactone; L-Xylulose 5-phosphate; 2-Dehydro-3-deoxy-D-xylonate; 2-Dehydro-3-deoxy-D-glucarate; 1-Phospho-alpha-D-galacturonate; (4R,5S)-4,5,6-Trihydroxy-2,3-dioxohexanoate; D-Glucuronate 1-phosphate; L-Xylonate; L-Lyxonate; Dehydroascorbate; Dehydro-D-arabinono-1,4-lactone; 3-Dehydro-L-gulonate 6-phosphate; L-Gulose; L-Gulose 1-phosphate; GDP-L-gulose; beta-L-Galactose 1-phosphate; L-Galactonate; L-Ascorbate 6-phosphate; D-Galactaro-1,5-lactone; D-Galactaro-1,4-lactone; L-Galactono-1,5-lactone

Modules complete in this genome
* UDP-GlcA/GalA biosynthesis, UDP-Glc => UDP-GlcA => UDP-GalA (M00999)

Related pathways
* Citrate cycle (TCA cycle); Pentose and glucuronate interconversions; Fructose and mannose metabolism; Amino sugar and nucleotide sugar metabolism; Glyoxylate and dicarboxylate metabolism
